Clostridium_paraputrificum (ChildrenGutMicrobialGEMs), a genome-scale metabolic model of Clostridium paraputrificum: subsystems with one or two reactions

Taurine and hypotaurine metabolism
1. ATP:acetate phosphotransferase, EC 2.7.2.1
   H+ + ATP + Acetate ⇌ Acetylphosphate + ADP  (cytosol)
2. Acetyl-CoA:orthophosphate acetyltransferase, EC 2.3.1.8
   H+ + Acetyl-CoA + Phosphate ⇌ Acetylphosphate + CoA  (cytosol)

Biosynthesis of siderophore group nonribosomal peptides
1. rxn04454, EC 4.1.99.-
   Isochorismate → Pyruvate + SALC  (cytosol)

Methane metabolism
1. ATP:D-fructose-6-phosphate 1-phosphotransferase, EC 2.7.1.11
   ATP + D-fructose-6-phosphate ⇌ ADP + D-fructose-1,6-bisphosphate  (cytosol)
2. D-Fructose-1,6-bisphosphate D-glyceraldehyde-3-phosphate-lyase, EC 4.1.2.13
   D-fructose-1,6-bisphosphate ⇌ Glyceraldehyde3-phosphate + Glycerone-phosphate  (cytosol)

Aminobenzoate degradation
1. 4-Nitrophenyl phosphate phosphohydrolase, EC 3.1.3.1
   H2O + 4-Nitrophenyl phosphate → H+ + Phosphate + PNP  (cytosol)

Streptomycin biosynthesis
1. dTDPglucose 4,6-hydro-lyase, EC 4.2.1.46
   dTDPglucose → H2O + dTDP-4-oxo-6-deoxy-D-glucose  (cytosol)
2. ATP:D-glucose 6-phosphotransferase, EC 2.7.1.1
   ATP + D-Glucose ⇌ ADP + D-glucose-6-phosphate  (cytosol)

D-Alanine metabolism
1. L-Alanine racemase, EC 5.1.1.1
   L-Alanine ⇌ D-Alanine  (cytosol)
2. D-AlanineD-Alanine ligase (ADP-forming), EC 6.3.2.4
   ATP + 2 D-Alanine → H+ + ADP + Phosphate + Ala-Ala  (cytosol)

beta-Alanine metabolism
1. L-Aspartate 1-carboxy-lyase, EC 4.1.1.11
   H+ + L-Aspartate → CO2 + beta-Alanine  (cytosol)
2. Pantoate beta alanine ligase AMP forming, EC 6.3.2.1
   ATP + beta-Alanine + Pantoate → PPi + AMP + PAN  (cytosol)

Phenylalanine metabolism
1. acetaldehyde:NAD+ oxidoreductase (CoA-acetylating), EC 1.2.1.10
   CoA + NAD + Acetaldehyde ⇌ H+ + Acetyl-CoA + NADH  (cytosol)
2. L-Phenylalanine:2-oxoglutarate aminotransferase, EC 2.6.1.1
   2-Oxoglutarate + L-Phenylalanine ⇌ L-Glutamate + Phenylpyruvate  (cytosol)

Carbon fixation in photosynthetic organisms
1. D-Fructose 6-phosphate:D-glyceraldehyde-3-phosphate glycolaldehyde, EC 2.2.1.1
   Glyceraldehyde3-phosphate + D-fructose-6-phosphate ⇌ D-Xylulose5-phosphate + D-Erythrose4-phosphate  (cytosol)
2. Sedoheptulose 1,7-bisphosphate D-glyceraldehyde-3-phosphate-lyase, EC 4.1.2.-
   Sedoheptulose 1,7-bisphosphate ⇌ D-Erythrose4-phosphate + Glycerone-phosphate  (cytosol)

Carbon metabolism
1. citrate hydro-lyase, EC 4.2.1.3
   Citrate ⇌ Isocitrate  (cytosol)

Biotin metabolism
1. Biotin:CoA ligase (AMP-forming), EC 6.2.1.11
   PPi + Biotinyl-5-AMP → H+ + ATP + BIOT  (cytosol)

Benzoate degradation
1. (S)-3-Hydroxybutanoyl-CoA:NADP+ oxidoreductase, EC 1.1.1.157
   NADP + (S)-3-Hydroxybutyryl-CoA ⇌ H+ + NADPH + Acetoacetyl-CoA  (cytosol)

Fatty acid elongation
1. Acetyl-CoA:acetyl-CoA C-acetyltransferase, EC 2.3.1.16
   Acetyl-CoA + Butyryl-CoA ⇌ CoA + 3-Oxohexanoyl-CoA  (cytosol)

Fatty acid degradation
1. Acetyl-CoA:acetyl-CoA C-acetyltransferase, EC 2.3.1.16
   2 Acetyl-CoA ⇌ CoA + Acetoacetyl-CoA  (cytosol)

Carbon fixation pathways in prokaryotes
1. Succinate:(acceptor) oxidoreductase, EC 1.3.99.1
   Fumarate + FADH2 → Succinate + FAD  (cytosol)

Naphthalene degradation
1. rxn04712, EC 4.1.99.-
   Fumarate + 2-Methylnaphthalene → Naphthyl-2-methyl-succinic acid  (cytosol)

Tropane, piperidine and pyridine alkaloid biosynthesis
1. 2-Aminoadipate 6-semialdehyde, EC 1.4.1.18
   2-Aminoadipate 6-semialdehyde → H+ + H2O + delta1-Piperideine-6-L-carboxylate  (cytosol)
   Genes: unknown gene

Sulfur metabolism
1. L-Homocysteine hydrogen-sulfide-lyase (deaminating), EC 4.4.1.2
   H2O + Homocysteine → H2S + NH3 + 2-Oxobutyrate  (cytosol)
   Genes: unknown gene
2. Sulfite:ferricytochrome-c oxidoreductase, EC 1.8.2.1
   H2O + Sulfite + 2 Cytochrome c3+ → 3 H+ + 2 Cytochrome c2+ + Sulfate  (cytosol)
   Genes: unknown gene

Toluene degradation
1. 4-hydroxybenzaldehyde:NAD+ oxidoreductase, EC 1.2.1.28
   H2O + NAD + p-Hydroxybenzaldehyde → 2 H+ + NADH + 4-Hydroxybenzoate  (cytosol)
   Genes: unknown gene